Threonine and Lysine Metabolism in Yersinia pestis
Subsystem of No description (dengxiao01/model_contorl), a genome-scale metabolic model of Yersinia pestis. It holds 5 reactions and 5 genes.
The model file names no subsystems; reactions are grouped by the subsystem or pathway that their identifiers have in BiGG, VMH, KEGG or MetaCyc, so a group may be only a fragment of its pathway.

- O-phospho-L-homoserine + H(+) + ADP <-> L-homoserine + ATP in the generic compartment 1. mnxr100737 (EC 2.7.1.39), encoded by thrB;YPO0460;y3716;YP_3722.
- succinyl-CoA + (S)-2,3,4,5-tetrahydrodipicolinate + H2O <-> (S)-2-succinylamino-6-oxoheptanedioate + CoA in the generic compartment 1. mnxr188900 (EC 2.3.1.117), encoded by dapD;YPO1041;y3140;YP_2810.
- (S)-2-succinylamino-6-oxoheptanedioate + L-glutamate <-> 2-oxoglutarate + N-succinyl-(2S,6S)-2,6-diaminoheptanedioate in the generic compartment 1. mnxr104301 (EC 2.6.1.17), encoded by argD;dapC;YPO0170;y3954;YP_0172.
- succinate + (2S,6S)-2,6-diaminoheptanedioate <-> N-succinyl-(2S,6S)-2,6-diaminoheptanedioate + H2O in the generic compartment 1. mnxr104300 (EC 3.5.1.18), encoded by dapE;YPO3053;y1427;YP_2675.
- meso-2,6-diaminoheptanedioate <-> (2S,6S)-2,6-diaminoheptanedioate in the generic compartment 1. mnxr97143 (EC 5.1.1.7), encoded by dapF;YPO3845;y0385;YP_3202.